Pathway: Quorum sensing - Sphingomonas sp. FARSPH
KEGG pathway sphf02024
Organism: Sphingomonas sp. FARSPH (Prokaryotes > Bacteria > Alphaproteobacteria > Sphingomonas)
The steps and any description are KEGG's general ones. This genome's genes are matched to them by orthology.
Class: Cellular Processes > Cellular community - prokaryotes

Quorum sensing (QS) is a regulatory system that allows bacteria to share information about cell density and adjust gene expression accordingly. All QS bacteria produce and release chemical signal molecules called autoinducers (AIs) that increase in concentration as a function of cell density. The most commonly studied AIs belong to one of the following three categories: acylated homoserine lactones, also referred to as AI-1, used by Gram-negative bacteria; peptide signals, used by Gram-positive bacteria; and AI-2, used by both Gram-negative and Gram-positive bacteria. QS can be divided into at least 4 steps: production of AIs by the bacterial cell; release of AIs, either actively or passively, into the surrounding environment; recognition of AIs by specific receptors; and leading to changes in gene regulation once they exceed a threshold concentration. The processes controlled by QS include virulence, competence, conjugation, antibiotic production, motility, sporulation, and biofilm formation.

Genes:
* DM480_14565: RNA chaperone Hfq [K03666]
* trpE (DM480_15580): anthranilate synthase component I [K01657; EC 4.1.3.27]
* DM480_15590: aminodeoxychorismate/anthranilate synthase component II [K01658; EC 4.1.3.27]
* DM480_12930: 3-deoxy-7-phosphoheptulonate synthase class II [K01626; EC 2.5.1.54]
* DM480_05465: DNA-binding response regulator [K07667]
* DM480_14240: DNA-binding response regulator [K07667]
* trbB (DM480_02350): P-type conjugative transfer ATPase TrbB [K20527; EC 7.4.2.8]
* DM480_02355: conjugal transfer protein TrbC [K20528]
* DM480_02360: conjugal transfer protein [K20529]
* DM480_02365: conjugal transfer protein TrbE [K20530; EC 7.4.2.8]
* trbJ (DM480_02370): P-type conjugative transfer protein TrbJ [K20266]
* trbL (DM480_02380): P-type conjugative transfer protein TrbL [K07344]
* DM480_02385: conjugal transfer protein TrbF [K20531]
* trbG (DM480_02390): P-type conjugative transfer protein TrbG [K20532]
* DM480_02395: conjugal transfer protein TraI [K20533]
* DM480_14180: N-acyl homoserine lactonase family protein [K13075; EC 3.1.1.81]
* DM480_10890: long-chain fatty acid--CoA ligase [K01897; EC 6.2.1.3]
* DM480_15450: long-chain fatty acid--CoA ligase [K01897; EC 6.2.1.3]
* DM480_00400: transcriptional repressor [K09823]
* ribA (DM480_06800): GTP cyclohydrolase II [K01497; EC 3.5.4.25]
* ribD (DM480_06235): bifunctional diaminohydroxyphosphoribosylaminopyrimidine deaminase/5-amino-6-(5-phosphoribosylamino)uracil reductase RibD [K11752; EC 3.5.4.26, 1.1.1.193]
* DM480_13045: EamA-like transporter family protein [K09936]
* DM480_02100: transporter [K18139]
* DM480_03320: transporter [K18139]
* DM480_08895: RND transporter [K18139]
* DM480_08965: RND transporter [K18139]
* DM480_17805: RND transporter [K18139]
* DM480_10670: ABC transporter substrate-binding protein [K02035]
* DM480_01495: membrane protein insertase YidC [K03217]
* DM480_02035: preprotein translocase subunit SecE [K03073]
* secG (DM480_15120): preprotein translocase subunit SecG [K03075]
* DM480_01890: preprotein translocase subunit SecY [K03076]
* yajC (DM480_02775): preprotein translocase subunit YajC [K03210]
* DM480_12390: preprotein translocase subunit SecA [K03070; EC 7.4.2.8]
* DM480_00645: signal recognition particle-docking protein FtsY [K03110]
* DM480_01525: protein-export chaperone SecB [K03071]
* DM480_00635: signal recognition particle protein [K03106; EC 3.6.5.4]
* DM480_13475: type IV secretion system protein B10 [K03195]
